L-isoleucine biosynthesis III in an organism that the file does not name
Subsystem of halo_metacyc_kegg (Halo-GEM), a genome-scale metabolic model of an organism that the file does not name. It holds 4 reactions and 7 genes.

1. L-isoleucine:2-oxoglutarate aminotransferase;branched-chain-amino-acid aminotransferase;isoleucine transaminase (BRANCHED-CHAINAMINOTRANSFERILEU-RXN), EC 2.6.1.42
   2-oxoglutarate + L-isoleucine <=> (S)-3-methyl-2-oxopentanoate + L-glutamate  (system)
   Genes: TD01GL000683

2. pyruvate:2-oxobutanoate acetaldehydetransferase (decarboxylating);acetohydroxybutanoate synthase;(S)-2-aceto-2-hydroxybutanoate synthase (ACETOOHBUTSYN-RXN), EC 2.2.1.6
   2-oxobutanoate + H+ + pyruvate => (S)-2-aceto-2-hydroxybutanoate + CO2  (system)
   Genes: TD01GL003202 or TD01GL003203 or TD01GL003289

3. (R)-2,3-dihydroxy-3-methylpentanoate:NADP+ oxidoreductase (isomerizing);(R)-2,3-dihydroxy-3-methylpentanoate isomeroreductase (ACETOOHBUTREDUCTOISOM-RXN), EC 1.1.1.86
   (S)-2-aceto-2-hydroxybutanoate + NADPH + H+ => (R)-2,3-dihydroxy-3-methylpentanoate + NADP+  (system)
   Genes: TD01GL003199

4. 2,3-dihydroxy-3-methylvalerate hydro-lyase;dihydroxy-acid dehydratase;(R)-2,3-dihydroxy-3-methylpentanoate dehydratase (DIHYDROXYMETVALDEHYDRAT-RXN), EC 4.2.1.9
   (R)-2,3-dihydroxy-3-methylpentanoate => (S)-3-methyl-2-oxopentanoate + H2O  (system)
   Genes: TD01GL002565 or TD01GL002693

Genes: TD01GL000683, TD01GL002565, TD01GL002693, TD01GL003202, TD01GL003203, TD01GL003289, TD01GL003199